Drug metabolism - cytochrome P450 in Campylobacter jejuni subsp. jejuni str. RM3420
Subsystem of 1340842.3 (emmamglass/PATHGENN), a genome-scale metabolic model of Campylobacter jejuni subsp. jejuni str. RM3420. It holds 3 reactions and 1 gene.
The model file names no subsystems; reactions are grouped by the subsystem or pathway that their identifiers have in BiGG, VMH, KEGG or MetaCyc, so a group may be only a fragment of its pathway.
Gene identifiers with a prefix, such as xyl:ET495_11770, appear to be sequence matches in KEGG and can belong to other species.

1. 2-phenyl-1,3-propanediol monocarbamate:NAD+ oxidoreductase (rxn11834_c), EC 1.1.1.1
   2-Phenyl-1,3-propanediol monocarbamate + NAD <=> 3-Carbamoyl-2-phenylpropionaldehyde + NADH + H+  (cytosol)
   Genes: xyl:ET495_11770

2. 4-hydroxy-5-phenyltetrahydro-1,3-oxazin-2-one:NAD+ oxidoreductase (rxn11838_c), EC 1.1.1.1
   4-Hydroxy-5-phenyltetrahydro-1,3-oxazin-2-one + NAD => 5-Phenyl-1,3-oxazinane-2,4-dione + NADH + H+  (cytosol)
   Genes: xyl:ET495_11770

3. alcophosphamide:NAD+ oxidoreductase (rxn11809_c), EC 1.1.1.1
   Aldophosphamide + NADH + H+ <=> Alcophosphamide + NAD  (cytosol)
   Genes: xyl:ET495_11770